685782.3 (emmamglass/ProbioticsAndWomensHealth), a genome-scale metabolic model of Bartonella rochalimae ATCC BAA-1498: subsystems with one or two reactions
The model file names no subsystems; reactions are grouped by the subsystem or pathway that their identifiers have in BiGG, VMH, KEGG or MetaCyc, so a group may be only a fragment of its pathway.
Gene identifiers with a prefix, such as bara:BA1379B_006760, appear to be sequence matches in KEGG and can belong to other species.

pyruvate fermentation to acetate and lactate I
1. Pyruvate Dehydrogenase, EC 1.2.1.-, 1.2.1.M10, 1.2.4.1
   CoA + Pyruvate + NAD ⇌ CO2 + Acetyl-CoA + NADH  (cytosol)
   Genes: bara:BA1379B_006760 or barr:Bra60_007660 or bara:BA1379B_012180 or bara:BA1379B_006780 or bara:BA1379B_006770

superpathway of cytosolic glycolysis (plants), pyruvate dehydrogenase and TCA cycle
1. 2-Oxoglutarate dehydrogenase complex, EC 1.2.1.M9, 1.2.4.2, 1.8.1.4
   2-Oxoglutarate + NAD + CoA ⇌ Succinyl-CoA + NADH + CO2  (cytosol)
   Genes: bara:BA1379B_006760 or bara:BA1379B_012180 or bara:BA1379B_012190 or bara:BA1379B_012200

acetyl-CoA fermentation to butanoate II
1. (S)-3-Hydroxybutanoyl-CoA:NADP+ oxidoreductase, EC 1.1.1.157, 1.1.1.36
   3-Hydroxybutanoyl-CoA + NADP ⇌ NADPH + Acetoacetyl-CoA + H+  (cytosol)
   Genes: roa:Pd630_LPD06390

D-Alanine metabolism
1. ALAR, EC 5.1.1.1
   L-Alanine ⇌ D-Alanine  (cytosol)
   Genes: bara:BA1379B_007540
2. ALAALAr, EC 6.3.2.4
   ATP + 2 D-Alanine → ADP + Phosphate + H+ + Ala-Ala  (cytosol)
   Genes: mmn:midi_01206 or bara:BA1379B_002810

Biosynthesis of unsaturated fatty acids
1. rxn07573, EC 1.1.1.-
   3-Oxostearoyl-CoA + NADPH + H+ ⇌ 3-Hydroxystearoyl-CoA + NADP  (cytosol)
   Genes: bara:BA1379B_007180 or tti:THITH_04725 or ncz:NCTC10294_01786

Aminoacyl-tRNA biosynthesis
1. Glu-Trna(Gln):L-Glutamine Amido-Ligase(Adp-Forming), EC 6.3.5.7
   Glu-tRNA(Gln) + H2O + ATP + L-Glutamine ⇌ Gln-tRNA(Gln) + ADP + Phosphate + L-Glutamate + H+  (cytosol)
   Genes: bara:BA1379B_004880 or bara:BA1379B_004870 or bara:BA1379B_006590
2. Asp-tRNA(Asn):L-glutamine amido-ligase (ADP-forming), EC 6.3.5.6
   Asn-tRNA(Asn) + ADP + Phosphate + L-Glutamate + 2 H+ ⇌ Asp-tRNA(Asn) + H2O + ATP + L-Glutamine  (cytosol)
   Genes: bara:BA1379B_004880 or bara:BA1379B_004870 or bara:BA1379B_006590

superpathway of (Kdo)2-lipid A biosynthesis
1. D-Arabinose-5-Phosphate Aldose-Ketose-Isomerase, EC 5.3.1.13
   D-Ribulose5-phosphate ⇌ D-Arabinose5-phosphate  (cytosol)
   Genes: bara:BA1379B_001830

Styrene degradation
1. Acrylamidase, EC 3.5.1.4
   Acrylamide + H2O → Acrylate + NH3  (cytosol)
   Genes: lagg:B0E33_10030

Biosynthesis of ansamycins
1. 1-deoxy-1-imino-D-erythrose 4-phosphate synthase, EC 2.2.1.1
   ribose-5-phosphate + Aminofructose 6-phosphate ⇌ Iminoerythrose 4-phosphate + Sedoheptulose7-phosphate  (cytosol)
   Genes: barr:Bra60_012210

Carbon fixation in photosynthetic organisms
1. Transketolase, Putative, EC 2.2.1.1
   D-fructose-6-phosphate + Glyceraldehyde3-phosphate ⇌ D-Erythrose4-phosphate + D-Xylulose5-phosphate  (cytosol)
   Genes: barr:Bra60_012210
2. Sedoheptulose 1,7-Bisphosphate D-Glyceraldehyde-3-Phosphate-Lyase, EC 4.1.2.-, 4.1.2.13
   Glycerone-phosphate + D-Erythrose4-phosphate ⇌ Sedoheptulose 1,7-bisphosphate  (cytosol)
   Genes: bara:BA1379B_011050

Streptomycin biosynthesis
1. Myo-Inositol-1(Or 4)-Monophosphatase, EC 3.1.3.25
   Inositol 3-phosphate + H2O → Phosphate + L-Inositol  (cytosol)
   Genes: hne:HNE_1365 or bara:BA1379B_010910 or barr:Bra60_000770

Sphingolipid metabolism
1. Sulfatide sulfohydrolase, EC 3.1.6.1, 3.1.6.8
   Sulfatide + H2O ⇌ Sulfate + H+ + Cerebroside  (cytosol)
   Genes: vir:X953_15095
2. Acylneuraminyl hydrolase, EC 3.2.1.18
   Cerebroside + 5-acetamido-3,5-dideoxy-D-glycero-beta-D-galacto-non-2-ulopyranosonate ⇌ GM4 + H2O  (cytosol)
   Genes: bhud:A6A11_05640

Drug metabolism - other enzymes
1. 6-thioinosine 5'-monophosphate:NAD+ oxidoreductase, EC 1.1.1.205
   6-Thioinosine 5'-monophosphate + H2O + NAD ⇌ 6-Thioxanthine 5'-monophosphate + NADH + H+  (cytosol)
   Genes: bara:BA1379B_001870
2. 6-Thioxanthine 5'-Monophosphate:L-Glutamine Amido-Ligase (Amp-Forming), EC 6.3.5.2
   6-Thioxanthine 5'-monophosphate + H2O + ATP + L-Glutamine ⇌ 6-Thioguanosine monophosphate + PPi + AMP + L-Glutamate + 3 H+  (cytosol)
   Genes: barr:Bra60_002070 or bara:BA1379B_011800

molybdenum cofactor biosynthesis
1. ATP:molybdopterin adenylyltransferase, EC 2.7.7.75
   Molybdopterin + ATP ⇌ 5'-O-{[({[(5aR,8R,9aR)-2-amino-4-oxo-6-sulfanyl-7-sulfido-3,5,5a,8,9a,10-hexahydro-4H-pyrano[3,2-g]pteridin-8-yl]methoxy}phosphinato)oxy]phosphinato}adenosine + PPi  (cytosol)
   Genes: rpne:NCTC8284_03738
2. Adenylyl-Molybdopterin:Molybdate Molybdate Transferase (Amp-Forming), EC 2.10.1.1
   Molybdate + 5'-O-{[({[(5aR,8R,9aR)-2-amino-4-oxo-6-sulfanyl-7-sulfido-3,5,5a,8,9a,10-hexahydro-4H-pyrano[3,2-g]pteridin-8-yl]methoxy}phosphinato)oxy]phosphinato}adenosine + H+ ⇌ Mo-molybdopterin + H2O + AMP  (cytosol)
   Genes: lxl:KDY119_02433 or iva:Isova_2221 or aai:AARI_04680

Propanoate metabolism
1. ATP:propanoate adenyltransferase, EC 6.2.1.1, 6.2.1.17
   Propionate + ATP → Propionyladenylate + PPi  (cytosol)
   Genes: bara:BA1379B_011410 or rlt:Rleg2_3922
2. Propionyladenylate:Coa Propionyltransferase, EC 6.2.1.1, 6.2.1.17
   CoA + Propionyladenylate ⇌ AMP + H+ + Propionyl-CoA  (cytosol)
   Genes: bara:BA1379B_011410 or rlt:Rleg2_3922

beta-alanine biosynthesis II
1. Propionate--Coa Ligase, EC 6.2.1.1, 6.2.1.17
   ATP + CoA + Propionate → Propionyl-CoA + PPi + AMP + H+  (cytosol)
   Genes: bara:BA1379B_011410 or rlt:Rleg2_3922

Fructose and mannose metabolism
1. D-Allose-6-Phosphate Aldose-Ketose-Isomerase, EC 5.3.1.-
   D-Allose 6-phosphate ⇌ Allulose 6-phosphate  (cytosol)
   Genes: pcay:FRD00_24375
2. D-Fructose 1-phosphate D-glyceraldehyde-3-phosphate-lyase, EC 4.1.2.13
   D-fructose-1-phosphate ⇌ Glycerone-phosphate + D-Glyceraldehyde  (cytosol)
   Genes: bara:BA1379B_011050

Lipoic acid metabolism
1. octanoyl-[acp]:protein N6-octanoyltransferase, EC 2.3.1.181
   Apoprotein + Octanoyl-ACP ⇌ Protein N6-(octanoyl)lysine + H+ + ACP  (cytosol)
   Genes: bara:BA1379B_005610 or pah:Poras_1205

Steroid hormone biosynthesis
1. Estrone 3-sulfate sulfohydrolase, EC 3.1.6.1, 3.1.6.2
   Estrone 3-sulfate + H2O → Estrone + Sulfate + H+  (cytosol)
   Genes: vir:X953_15095

C5-Branched dibasic acid metabolism
1. Itaconate--CoA ligase (ADP-forming), EC 6.2.1.5
   Itaconate + ATP + CoA ⇌ Itaconyl-CoA + ADP + Phosphate  (cytosol)
   Genes: barr:Bra60_013340 or bara:BA1379B_012210

Toluene degradation
1. Dienelactone Hydrolase, EC 3.1.1.45
   2-Chloro-5-methyl-cis-dienelactone + H2O ⇌ 2-Chloro-5-methylmaleylacetate + H+  (cytosol)
   Genes: bop:AXW83_12820
2. Dienelactone Hydrolase, EC 3.1.1.45
   3-Chloro-2-methylmaleylacetate + H+ → 3-Chloro-2-methyldienelactone + H2O  (cytosol)
   Genes: bop:AXW83_12820

Starch and sucrose metabolism
1. Cellobiose:Phosphate Alpha-D-Glucosyltransferase, EC 2.4.1.20
   Glucose-1-phosphate + beta-D-Glucose → beta-Cellobiose + Phosphate  (cytosol)
   Genes: zmp:Zymop_0646
2. UDP glucuronic epimerase, EC 5.1.3.6
   UDPglucuronate ⇌ UDPgalacturonate  (cytosol)
   Genes: deo:CAY53_10930

Kdo transfer to lipid IVA III (Chlamydia)
1. Cmp-3-Deoxy-D-Manno-Oct-2-Ulosonate:(Kdo)2-Lipid Iva 3-Deoxy-D-Manno-Oct-2-Ulosonate Transferase [(2->8) Glycosidic Bond-Forming], EC 2.4.99.14
   CMP-KDO + kdo2-lipid iva ⇌ Kdo3-lipid IVA + CMP + H+  (cytosol)
   Genes: hni:W911_10755 or bara:BA1379B_000790

Pentose and glucuronate interconversions
1. GALU, EC 2.7.7.9
   UTP + Glucose-1-phosphate ⇌ UDP-glucose + PPi  (cytosol)
   Genes: bara:BA1379B_001820
2. 2,5-dioxopentanoate:NADP+ 5-oxidoreductase, EC 1.2.1.26, 1.2.1.3
   2,5-Dioxopentanoate + H2O + NADP ⇌ NADPH + 2-Oxoglutarate + 2 H+  (cytosol)
   Genes: bara:BA1379B_001020

superpathway of seleno-compound metabolism
1. O3-Acetyl-L-serine acetate-lyase (adding hydrogen sulfide), EC 2.5.1.47
   O-Acetyl-L-serine + Selenide ⇌ Selenocysteine + Acetate  (cytosol)
   Genes: thap:FNC98_15825

unsaturated, even numbered fatty acid beta-oxidation
1. Atech2, EC 4.2.1.119, 4.2.1.17, 4.2.1.55
   3-Hydroxybutanoyl-CoA ⇌ H2O + Crotonyl-CoA  (cytosol)
   Genes: dex:HWD60_13890

Dioxin degradation
1. Salicylate Nadh Oxygen Oxidoreductase 1 Hydroxylating Decarboxylating, EC 1.14.13.1
   SALC + NADH + O2 + 2 H+ → Catechol + H2O + NAD + CO2  (cytosol)
   Genes: bara:BA1379B_006060

Polycyclic aromatic hydrocarbon degradation
1. 1-Hydroxy-2-Naphthoate,Nadh:Oxygen Oxidoreductase (2-Hydroxylating, Decarboxylating), EC 1.14.13.1, 1.14.13.135
   1-Hydroxy-2-naphthoate + NADH + O2 + 2 H+ → 1,2-Naphthalenediol + H2O + NAD + CO2  (cytosol)
   Genes: bara:BA1379B_006060

Glycerolipid metabolism
1. Sn-Glycerol-3-Phosphate Phosphohydrolase, EC 3.1.3.21
   Glycerol-3-phosphate + H2O → Glycerol + Phosphate  (cytosol)
   Genes: kbs:EPA93_35165
2. D-Glyceraldehyde:Nad+ Oxidoreductase, EC 1.2.1.3
   D-Glyceraldehyde + H2O + NAD → Glycerate + NADH + 2 H+  (cytosol)
   Genes: bara:BA1379B_001020

Retinol metabolism
1. Retinol Dehydrogenase, EC 1.1.1.1, 1.1.1.105
   Retinol + NAD ⇌ Retinal + NADH + H+  (cytosol)
   Genes: bals:HWV54_06770

Ether lipid metabolism
1. R07385, EC 3.1.4.4
   Plasmenylethanolamine + H2O ⇌ 2-Acyl-1-(1-alkenyl)-sn-glycero-3-phosphate + H+ + Aminoethanol  (cytosol)
   Genes: prb:X636_23710

Biosynthesis of vancomycin group antibiotics
1. rxn04480
   dTDP 1-ester with (6R)-5,6-dihydro-4-hydroxy-6-methyl-5-oxo-2H-pyran + Pyridoxamine phosphate ⇌ dTDP-3-amino-2,3,6-trideoxy-D-threo-hexopyranos-4-ulose + Pyridoxal phosphate  (cytosol)
   Genes: ngv:CDO52_02790

Polyketide sugar unit biosynthesis
1. Dtdp-3-Amino-3,4,6-Trideoxy-D-Glucose:2-Oxoglutarate Aminotransferase, EC 2.6.1.-
   dTDP-3-oxo-4,6-dideoxy-D-glucose + L-Glutamate ⇌ dTDP-3-amino-3,4,6-trideoxy-D-glucose + 2-Oxoglutarate  (cytosol)
   Genes: ngv:CDO52_02790

Limonene and pinene degradation
1. Aldehyde:NAD+ oxidoreductase, EC 1.2.1.3
   Perillaldehyde + H2O + NAD ⇌ Perillic acid + NADH + 2 H+  (cytosol)
   Genes: bara:BA1379B_001020

Ascorbate and aldarate metabolism
1. D-Glucuronolactone:NAD+ oxidoreductase, EC 1.2.1.3
   Glucurone + 2 H2O + NAD ⇌ D-Glucarate + NADH + 3 H+  (cytosol)
   Genes: bara:BA1379B_001020

cyanate degradation
1. Carbonic acid hydro-lyase, EC 4.2.1.1
   H+ + H2CO3 ⇌ H2O + CO2  (cytosol)
   Genes: bara:BA1379B_011780

Bisphenol degradation
1. 4-Hydroxyphenylacetate Hydrolase, EC 3.1.1.-, 3.1.1.2
   H2O + 4-Hydroxyphenylacetate ⇌ Acetate + Quinol  (cytosol)

4-aminophenol degradation
1. benzene-1,4-diol synthase, EC 3.5.4.-
   p-Aminophenol + H2O + H+ ⇌ NH3 + Quinol  (cytosol)

L-methionine biosynthesis IV (archaea)
1. rxn41427_c, EC 2.8.1.m
   2 Reduced-ferredoxins + 3 H+ + H2S + L-Aspartate4-semialdehyde ⇌ 2 Oxidized-ferredoxins + H2O + Homocysteine  (cytosol)

archaetidylserine and archaetidylethanolamine biosynthesis
1. rxn46348_c, EC 1.3.1.101
   8 NAD(P)+ + (2S)-2,3-bis{[(3R,7R,11R)-3,7,11,15-tetramethylhexadecyl]oxy}propyl phosphate ⇌ 2,3-Bis-O-(geranylgeranyl)glycerol 1-phosphate + 8 NADH-P-OR-NOP + 8 H+  (cytosol)
2. rxn45744_c
   16 Oxidized-ferredoxins + (2S)-2,3-bis{[(3R,7R,11R)-3,7,11,15-tetramethylhexadecyl]oxy}propyl phosphate ⇌ 16 H+ + 2,3-Bis-O-(geranylgeranyl)glycerol 1-phosphate + 16 Reduced-ferredoxins  (cytosol)

L-proline biosynthesis II (from arginine)
1. L-Citrulline N5-carbamoyldihydrolase, EC 3.5.1.20
   H2O + 2 H+ + Citrulline ⇌ CO2 + NH3 + Ornithine  (cytosol)

nitrate reduction I (denitrification)
1. nitrate transport in via nitrite antiport
   Nitrite [extracellular] + Nitrate [extracellular] ⇌ Nitrite [cytosol] + Nitrate [cytosol]

L-isoleucine biosynthesis V
1. rxn41988_c
   CoA + 3MOP + 2 Oxidized-ferredoxins ⇌ CO2 + H+ + 2-Methylbutyryl-CoA + 2 Reduced-ferredoxins  (cytosol)

L-lysine biosynthesis I
1. L-Aspartate-4-Semialdehyde Hydro-Lyase (Adding Pyruvate And Cyclizing), EC 4.2.1.52
   Pyruvate + L-Aspartate4-semialdehyde → Dihydrodipicolinate + 2 H2O + H+  (cytosol)

L-leucine degradation I
1. 4-Methyl-2-Oxopentanoate:Nad+ Oxidoreductase (Coa-Mehtylpropanoylating), EC 1.2.1.25
   NAD + CoA + 4MOP ⇌ Isovaleryl-CoA + NADH + CO2  (cytosol)

iron reduction and absorption
1. RXN-9458.ce
   2 Fe2+ [extracellular] ⇌ 2 Fe2+ [cytosol]

pyrimidine deoxyribonucleosides salvage
1. Ara-C Kinase, EC 2.7.1.74
   CTP + Deoxycytidine ⇌ H+ + CDP + dCMP  (cytosol)

nitrogen fixation I (ferredoxin)
1. NITROGENASE-RXN, EC 1.18.6.1
   16 H2O + 16 ATP + N2 + 8 Reduced-ferredoxins ⇌ 16 ADP + 16 Phosphate + 2 NH3 + 6 H+ + H2 + 8 Oxidized-ferredoxins  (cytosol)

nitrite-dependent anaerobic methane oxidation
1. R09996
   2 NO ⇌ O2 + N2  (cytosol)